Streptomycin biosynthesis in Gardnerella vaginalis
Subsystem of 2702.149 (emmamglass/Gardnerella_Pangenome), a genome-scale metabolic model of Gardnerella vaginalis. It holds 6 reactions and 11 genes.
The model file names no subsystems; reactions are grouped by the subsystem or pathway that their identifiers have in BiGG, VMH, KEGG or MetaCyc, so a group may be only a fragment of its pathway.
The model names genes by KEGG entries, such as cazo:G3A45_06055. These are probably homologs, not this organism's own genes.

1. Hexokinase, EC 2.7.1.1, 2.7.1.2
   ATP + D-Glucose <-> D-glucose-6-phosphate + ADP + H+  (cytosol)
   Genes: cazo:G3A45_06055 or gvh:HMPREF9231_0053 or tto:Thethe_01622 or pmo:Pmob_0855 or gvg:HMPREF0421_20897 or art:Arth_0580

2. 1D-myo-inositol-3-phosphate lyase (isomerizing), EC 5.5.1.4
   6-O-phosphonato-alpha-D-glucopyranose -> Inositol 3-phosphate  (cytosol)
   Genes: gvg:HMPREF0421_20264

3. Myo-Inositol-1(Or 4)-Monophosphatase, EC 3.1.3.25
   H2O + Inositol 3-phosphate -> Phosphate + L-Inositol  (cytosol)
   Genes: gvg:HMPREF0421_20796

4. Dttp:Alpha-D-Glucose-1-Phosphate Thymidylyltransferase, EC 2.7.7.24
   Glucose-1-phosphate + TTP <-> PPi + dTDPglucose  (cytosol)
   Genes: gvg:HMPREF0421_20399

5. Dtdp-Glucose 4,6-Dehydratase, EC 4.2.1.46
   dTDPglucose -> dTDP-4-oxo-6-deoxy-D-glucose + H2O  (cytosol)
   Genes: gvh:HMPREF9231_1155

6. dTDP-4-dehydro-6-deoxy-D-glucose 3,5-epimerase, EC 5.1.3.13
   dTDP-4-oxo-6-deoxy-D-glucose <-> dTDP-4-oxo-L-rhamnose  (cytosol)
   Genes: mhos:CXR34_13810

Genes: cazo:G3A45_06055, gvh:HMPREF9231_0053, tto:Thethe_01622, pmo:Pmob_0855, gvg:HMPREF0421_20897, art:Arth_0580, gvg:HMPREF0421_20264, gvh:HMPREF9231_1155, gvg:HMPREF0421_20399, mhos:CXR34_13810, gvg:HMPREF0421_20796